Cardiolipin Biosynthesis CL(a-13:0/i-13:0/18:2(9Z,11Z)/i-14:0) (SMP0045587, PW046493)

Organism: Homo sapiens
Category: Disease

Description:
Cardiolipin (CL) is an important component of the inner mitochondrial membrane where it constitutes about 20% of the total lipid composition. It is essential for the optimal function of numerous enzymes that are involved in mitochondrial energy metabolism. (Wikipedia) Cardiolipin biosynthesis occurs mainly in the mitochondria, but there also exists an alternative synthesis route for CDP-diacylglycerol that takes place in the endoplasmic reticulum. This second route may supplement this pathway. All membrane-localized enzymes are coloured dark green in the image. First, dihydroxyacetone phosphate (or glycerone phosphate) from glycolysis is used by the cytosolic enzyme glycerol-3-phosphate dehydrogenase [NAD(+)] to synthesize sn-glycerol 3-phosphate. Second, the mitochondrial outer membrane enzyme glycerol-3-phosphate acyltransferase esterifies an acyl-group to the sn-1 position of sn-glycerol 3-phosphate to form 1-acyl-sn-glycerol 3-phosphate (lysophosphatidic acid or LPA). Third, the enzyme 1-acyl-sn-glycerol-3-phosphate acyltransferase converts LPA into phosphatidic acid (PA or 1,2-diacyl-sn-glycerol 3-phosphate) by esterifying an acyl-group to the sn-2 position of the glycerol backbone. PA is then transferred to the inner mitochondrial membrane to continue cardiolipin synthesis. Fourth, magnesium-dependent phosphatidate cytidylyltransferase catalyzes the conversion of PA into CDP-diacylglycerol. Fifth, CDP-diacylglycerol--glycerol-3-phosphate 3-phosphatidyltransferase synthesizes phosphatidylglycerophosphate (PGP). Sixth, phosphatidylglycerophosphatase and protein-tyrosine phosphatase dephosphorylates PGP to form phosphatidylglycerol (PG). Last, cardiolipin synthase catalyzes the synthesis of cardiolipin by transferring a phosphatidyl group from a second CDP-diacylglycerol to PG. It requires a divalent metal cation cofactor. Newly synthesized cardiolipins undergo remodeling, a process carried out by the enzyme tafazzin. A mutated tafazzin gene disrupts this post-synthetic remodeling and causes Barth syndrome (BTHS), an X-linked human disease (PMID: 16973164). BTHS patients seem to lack acyl specificity and consequently, many potential cardiolipin species can exist (PMID: 16226238).

Reactions and transport:
1. NADH + Dihydroxyacetone phosphate + Hydrogen Ion => NAD + Glycerol 3-phosphate; catalysed by Glycerol-3-phosphate dehydrogenase [NAD(+)], cytoplasmic (GPD1)
2. Anteisotridecanoyl-CoA + Glycerol 3-phosphate => Coenzyme A + LPA(a-13:0/0:0); catalysed by Glycerol-3-phosphate acyltransferase 1, mitochondrial (GPAM)
3. LPA(a-13:0/0:0) + Isotridecanoyl-CoA => Coenzyme A + PA(a-13:0/i-13:0); catalysed by 1-acyl-sn-glycerol-3-phosphate acyltransferase epsilon (AGPAT5)
4. Cytidine triphosphate + PA(a-13:0/i-13:0) => CDP-DG(a-13:0/i-13:0) + Pyrophosphate; catalysed by Phosphatidate cytidylyltransferase 2 (CDS2); EC 2.7.7.41
5. CDP-DG(a-13:0/i-13:0) + Glycerol 3-phosphate => Cytidine monophosphate + PGP(a-13:0/i-13:0); catalysed by CDP-diacylglycerol--glycerol-3-phosphate 3-phosphatidyltransferase, mitochondrial (PGS1); EC 2.7.8.5
6. PGP(a-13:0/i-13:0) + Water => PG(a-13:0/i-13:0) + Phosphate; catalysed by Phosphatidylglycerophosphatase and protein-tyrosine phosphatase 1 (PTPMT1)
7. CDP-DG(18:2(9Z,11Z)/i-14:0) + PG(a-13:0/i-13:0) => Cytidine monophosphate + CL(a-13:0/i-13:0/18:2(9Z,11Z)/i-14:0); catalysed by Cardiolipin synthase (CRLS1)

Linked pathways:
Glycolysis via Dihydroxyacetone phosphate

Proteins:
Phosphatidate cytidylyltransferase 2 (CDS2, O95674); Cardiolipin synthase (CRLS1, Q9UJA2); CDP-diacylglycerol--glycerol-3-phosphate 3-phosphatidyltransferase, mitochondrial (PGS1, Q32NB8); Glycerol-3-phosphate acyltransferase 1, mitochondrial (GPAM, Q9HCL2); Glycerol-3-phosphate dehydrogenase [NAD(+)], cytoplasmic (GPD1, P21695); Phosphatidylglycerophosphatase and protein-tyrosine phosphatase 1 (PTPMT1, Q8WUK0); 1-acyl-sn-glycerol-3-phosphate acyltransferase epsilon (AGPAT5, Q9NUQ2)

Metabolites:
Anteisotridecanoyl-CoA; CDP-DG(18:2(9Z,11Z)/i-14:0); CDP-DG(a-13:0/i-13:0); CL(a-13:0/i-13:0/18:2(9Z,11Z)/i-14:0); Coenzyme A; Cytidine monophosphate; Cytidine triphosphate; Dihydroxyacetone phosphate; Glycerol 3-phosphate; Hydrogen Ion; Isotridecanoyl-CoA; LPA(a-13:0/0:0); NAD; NADH; PA(a-13:0/i-13:0); PG(a-13:0/i-13:0); PGP(a-13:0/i-13:0); Phosphate; Pyrophosphate; Water

References:
PMID 16678169, PMID 21173190, PMID 22409430, PMID 18238778, PMID 16460752, PMID 24549054, PMID 7772607, PMID 14702039, PMID 17974005